One subsystem of Latilactobacillus_sakei_ELA214391_testmultiplegenomes (TheMEMOLab/SalmonMicrobialGenomeAtlas_SMGA), a genome-scale metabolic model of Latilactobacillus sakei: 18 reactions and 17 genes.

- ATP + 2-deoxy-D-ribose → 2-deoxy-D-ribose 5-phosphate(2-) + ADP + H+ in the cytosol. Deoxyribokinase (EC 2.7.1.15), encoded by Latilactobacillus_sakei_ELA214391__testmultiplegenomes.RAST.CDS.211.
- 2-deoxy-D-ribose 5-phosphate(2-) ⇌ Acetaldehyde + Glyceraldehyde 3-phosphate in the cytosol. 2-Deoxy-D-ribose-5-phosphate acetaldehyde-lyase, encoded by Latilactobacillus_sakei_ELA214391__testmultiplegenomes.RAST.CDS.862.
- 2-Deoxy-D-ribose 1-phosphate ⇌ 2-deoxy-D-ribose 5-phosphate(2-) in the cytosol. 2-Deoxy-D-Ribose 1-Phosphate 1, 5-Phosphomutase Ec:5.4.2.7, encoded by Latilactobacillus_sakei_ELA214391__testmultiplegenomes.RAST.CDS.863.
- D-Glucose 6-phosphate + NADP+ ⇌ 6-phospho-D-glucono-1,5-lactone + H+ + NADPH in the cytosol. Glucose 6-Phosphate Dehydrogenase (EC 1.1.1.363, 1.1.1.49), encoded by Latilactobacillus_sakei_ELA214391__testmultiplegenomes.RAST.CDS.411.
- 6-phospho-D-glucono-1,5-lactone + H2O → 6-Phospho-D-gluconate + H+ in the cytosol. 6-Phosphogluconolactonase (EC 3.1.1.31), encoded by Latilactobacillus_sakei_ELA214391__testmultiplegenomes.RAST.CDS.499.
- 6-Phospho-D-gluconate + NADP+ → CO2 + NADPH + D-ribulose 5-phosphate(2-) in the cytosol. Phosphogluconate Dehydrogenase (EC 1.1.1.351, 1.1.1.44), encoded by (Latilactobacillus_sakei_ELA214391__testmultiplegenomes.RAST.CDS.330 or Latilactobacillus_sakei_ELA214391__testmultiplegenomes.RAST.CDS.1495) or (Latilactobacillus_sakei_ELA214391__testmultiplegenomes.RAST.CDS.330 or Latilactobacillus_sakei_ELA214391__testmultiplegenomes.RAST.CDS.1495).
- D-ribulose 5-phosphate(2-) ⇌ D-xylulose 5-phosphate(2-) in the cytosol. Ribulose 5-Phosphate 3-Epimerase (EC 5.1.3.1), encoded by Latilactobacillus_sakei_ELA214391__testmultiplegenomes.RAST.CDS.761.
- phosphate + D-xylulose 5-phosphate(2-) → Acetyl phosphate + Glyceraldehyde 3-phosphate + H2O in the cytosol. D-Xylulose 5-phosphate D-glyceraldehyde-3-phosphate-lyase, encoded by Latilactobacillus_sakei_ELA214391__testmultiplegenomes.RAST.CDS.321.
- alpha-D-Ribose 5-phosphate ⇌ D-ribulose 5-phosphate(2-) in the cytosol. Ribose-5-Phosphate Isomerase (EC 5.3.1.6), encoded by Latilactobacillus_sakei_ELA214391__testmultiplegenomes.RAST.CDS.1801.
- 6-Phospho-D-gluconate + NAD+ → CO2 + NADH + D-ribulose 5-phosphate(2-) in the cytosol. phosphogluconate dehydrogenase, NAD-dependent, encoded by Latilactobacillus_sakei_ELA214391__testmultiplegenomes.RAST.CDS.1495 or Latilactobacillus_sakei_ELA214391__testmultiplegenomes.RAST.CDS.330.
- ATP + D-gluconate → 6-Phospho-D-gluconate + ADP + H+ in the cytosol. gluconokinase (EC 2.7.1.12), encoded by Latilactobacillus_sakei_ELA214391__testmultiplegenomes.RAST.CDS.331.
- ATP + Sedoheptulose 7-phosphate → ADP + H+ + Sedoheptulose 1,7-bisphosphate in the cytosol. ATPSedoheptulose 7-phosphate 1-phosphotransferase (EC 2.7.1, 2.7.1.11), encoded by Latilactobacillus_sakei_ELA214391__testmultiplegenomes.RAST.CDS.1088.
- Sedoheptulose 1,7-bisphosphate ⇌ Dihydroxyacetone phosphate + D-Erythrose 4-phosphate in the cytosol. Sedoheptulose 1,7-bisphosphate D-glyceraldehyde-3-phosphate-lyase (EC 4.1.2, 4.1.2.13), encoded by Latilactobacillus_sakei_ELA214391__testmultiplegenomes.RAST.CDS.1640.
- alpha-D-Ribose 1-phosphate ⇌ alpha-D-Ribose 5-phosphate in the cytosol. Phosphopentomutase (EC 5.4.2, 5.4.2.2, 5.4.2.7), encoded by Latilactobacillus_sakei_ELA214391__testmultiplegenomes.RAST.CDS.863.
- ATP + alpha-D-Ribose 5-phosphate ⇌ AMP + H+ + 5-Phospho-alpha-D-ribose 1-diphosphate in the cytosol. Phosphoribosylpyrophosphate Synthetase (EC 2.7.6.1), encoded by Latilactobacillus_sakei_ELA214391__testmultiplegenomes.RAST.CDS.1758.
- ATP + D-ribose → ADP + H+ + alpha-D-Ribose 5-phosphate in the cytosol. Ribokinase (EC 2.7.1.15), encoded by Latilactobacillus_sakei_ELA214391__testmultiplegenomes.RAST.CDS.211.
- ATP + D-ribulose → ADP + H+ + D-ribulose 5-phosphate(2-) in the cytosol. D-Ribulokinase, encoded by Latilactobacillus_sakei_ELA214391__testmultiplegenomes.RAST.CDS.1976 or Latilactobacillus_sakei_ELA214391__testmultiplegenomes.RAST.CDS.1975 or Latilactobacillus_sakei_ELA214391__testmultiplegenomes.RAST.CDS.1977.
- ATP + L-Ribulose → ADP + H+ + L-Ribulose 5-phosphate in the cytosol. L-ribulokinase (L-ribulose) (EC 2.7.1.16), encoded by Latilactobacillus_sakei_ELA214391__testmultiplegenomes.RAST.CDS.1977 or Latilactobacillus_sakei_ELA214391__testmultiplegenomes.RAST.CDS.1976 or Latilactobacillus_sakei_ELA214391__testmultiplegenomes.RAST.CDS.1975.

Genes: Latilactobacillus_sakei_ELA214391__testmultiplegenomes.RAST.CDS.211, Latilactobacillus_sakei_ELA214391__testmultiplegenomes.RAST.CDS.862, Latilactobacillus_sakei_ELA214391__testmultiplegenomes.RAST.CDS.1640, Latilactobacillus_sakei_ELA214391__testmultiplegenomes.RAST.CDS.411, Latilactobacillus_sakei_ELA214391__testmultiplegenomes.RAST.CDS.330, Latilactobacillus_sakei_ELA214391__testmultiplegenomes.RAST.CDS.1495, Latilactobacillus_sakei_ELA214391__testmultiplegenomes.RAST.CDS.331, Latilactobacillus_sakei_ELA214391__testmultiplegenomes.RAST.CDS.1088, Latilactobacillus_sakei_ELA214391__testmultiplegenomes.RAST.CDS.499, Latilactobacillus_sakei_ELA214391__testmultiplegenomes.RAST.CDS.863, Latilactobacillus_sakei_ELA214391__testmultiplegenomes.RAST.CDS.1758, Latilactobacillus_sakei_ELA214391__testmultiplegenomes.RAST.CDS.1976, Latilactobacillus_sakei_ELA214391__testmultiplegenomes.RAST.CDS.1975, Latilactobacillus_sakei_ELA214391__testmultiplegenomes.RAST.CDS.1977, Latilactobacillus_sakei_ELA214391__testmultiplegenomes.RAST.CDS.761, Latilactobacillus_sakei_ELA214391__testmultiplegenomes.RAST.CDS.1801, Latilactobacillus_sakei_ELA214391__testmultiplegenomes.RAST.CDS.321

Subsystem: Pentose phosphate pathway